Pyrimidine metabolism in Homo sapiens
Subsystem of Generic genome-scale metabolic model of Homo sapiens (QuantitativeBiology/ai-hackathon-humangem), a genome-scale metabolic model of Homo sapiens. It holds 76 reactions and 63 genes.

1. 2-Deoxyguanosine 5-Triphosphate Pyrophosphohydrolase, EC 3.6.1.9
   dGTP + H2O → dGMP + H+ + PPi  (extracellular)
   Genes: ITPA
   Evidence: PMID 15652174, 16752921, 17095758
   Rhea 28365, 28362; KEGG R01855; MetaNetX MNXR145803

2. DTTP Nucleotidohydrolase, EC 3.6.1.39
   dTTP + H2O ⇌ dTDP + H+ + Pi  (extracellular)
   Genes: ENTPD1 or ENTPD3 or ENTPD8
   Evidence: PMID 1320895, 6097526, 6297538
   Rhea 19016, 19013; KEGG R02095; MetaNetX MNXR102048

3. DTDP Diphosphohydrolase, EC 3.6.1.5
   dTDP + H2O ⇌ dTMP + H+ + Pi  (extracellular)
   Genes: ENTPD1 or ENTPD3 or ENTPD8
   Evidence: PMID 15652174, 16752921, 17095758
   Rhea 64963, 64960; KEGG R02092; MetaNetX MNXR97807

4. (R)-3-Amino-2-methylpropanoate:pyruvate aminotransferase, EC 2.6.1.40
   2-methyl-3-oxopropanoate + alanine ⇌ D-3-amino-isobutanoate + pyruvate  (mitochondria)
   Genes: AGXT2
   Evidence: PMID 5773299
   Rhea 18393; KEGG R02050; MetaNetX MNXR107287

5. NADPH:oxidized-thioredoxin oxidoreductase, EC 1.8.1.9
   H+ + NADPH + oxidized thioredoxin → NADP+ + thioredoxin  (cytosol)
   Genes: TXNRD3 or TXNRD1
   Evidence: PMID 10462449, 11060283, 15110392
   Rhea 20345; KEGG R02016

6. ATP:UMP phosphotransferase, EC 2.7.4.14, 2.7.4.4
   ADP + UDP ⇌ ATP + UMP  (cytosol)
   Genes: CMPK1
   Evidence: PMID 10462544, 11912132, 132087, 7581800, 8867780
   Rhea 24403, 24400; KEGG R00158; MetaNetX MNXR188974

7. uridine 5'-monophosphate phosphohydrolase, EC 3.1.3.5
   H2O + UMP → Pi + uridine  (cytosol)
   Genes: NT5C2 or NT5C1A or NT5C3A or NT5C or NT5E or NT5C3B or NT5C1B or NT5M
   Rhea 29360, 29359; KEGG R00963; MetaNetX MNXR188529

8. uridine/cytidine kinase (ITP), EC 2.7.1.48
   ITP + uridine → H+ + IDP + UMP  (cytosol)
   Genes: UCK1 or UCK2
   MetaNetX MNXR189906

9. uridine:phosphate alpha-D-ribosyltransferase, EC 2.4.2.3
   Pi + uridine ⇌ ribose-1-phosphate + uracil  (cytosol)
   Genes: UPP2 or UPP1
   Evidence: PMID 8339277
   Rhea 24388; KEGG R01876; MetaNetX MNXR197316

10. UMP:diphosphate phospho-alpha-D-ribosyltransferase, EC 2.4.2.9
   PRPP + uracil → PPi + UMP  (cytosol)
   Genes: UPRT
   Rhea 13017; KEGG R00966; MetaNetX MNXR198519

11. 5,6-Dihydrouracil:NADP+ oxidoreductase, EC 1.3.1.2
   5,6-Dihydrouracil + NADP+ ⇌ H+ + NADPH + uracil  (cytosol)
   Genes: DPYD
   Evidence: PMID 15450176, 8429016
   Rhea 18096, 18093; KEGG R00978; MetaNetX MNXR198955

12. uracil hydro-lyase (adding D-ribose 5-phosphate, EC 4.2.1.70
   H2O + pseudouridine-5-phosphate ⇌ ribose-5-phosphate + uracil  (cytosol)
   Genes: RPUSD4
   Rhea 18337; KEGG R01055; MetaNetX MNXR198505

13. ATP:uridine 5'-phosphotransferase, EC 2.7.1.48
   ATP + uridine → ADP + H+ + UMP  (cytosol)
   Genes: UCK1 or UCK2 or UCKL1
   Evidence: PMID 11306702, 9923963
   Rhea 16826, 16825; KEGG R00964; MetaNetX MNXR188986

14. uridine/cytidine kinase (dUTP), EC 2.7.1.48
   dUTP + uridine → dUDP + H+ + UMP  (cytosol)
   Genes: UCK1 or UCK2 or UCKL1
   Evidence: PMID 11306702, 11494055, 64250, 9923963
   MetaNetX MNXR190954

15. ATP:dUDP phosphotransferase, EC 2.7.4.6
   ADP + dUTP ⇌ ATP + dUDP  (cytosol)
   Genes: NME3 or NME4 or NME7 or NME6 or NME1 or NME2
   Evidence: PMID 132087
   Rhea 28585, 28582; KEGG R02331; MetaNetX MNXR101938

16. ATP:CDP phosphotransferase, EC 2.7.4.6
   ADP + CTP ⇌ ATP + CDP  (mitochondria)
   Genes: NME3 or NME4 or NME6 or NME1 or NME2
   Evidence: PMID 132087
   Rhea 25240, 25237; KEGG R00570; MetaNetX MNXR188503

17. HCO3-:L-glutamine amido-ligase (ADP-forming, carbamate-phosphorylating), EC 6.3.5.5
   2 ATP + glutamine + H2O + HCO3- → 2 ADP + carbamoyl-phosphate + glutamate + 2 H+ + Pi  (cytosol)
   Genes: CAD
   Evidence: PMID 2472341, 29209, 8089153
   Rhea 18633; KEGG R00575; MetaNetX MNXR96485

18. carbamoyl-phosphate:L-aspartate carbamoyltransferase, EC 2.1.3.2
   H+ + N-carbamoyl-L-aspartate + Pi ⇌ aspartate + carbamoyl-phosphate  (cytosol)
   Genes: CAD
   Evidence: PMID 13319326, 29209
   Rhea 20013; KEGG R01397; MetaNetX MNXR192558

19. UDP phosphohydrolase, EC 3.6.1.5, 3.6.1.6
   H2O + UDP → H+ + Pi + UMP  (endoplasmic reticulum)
   Genes: ENTPD2 or ENTPD1 or ENTPD3 or CANT1 or ENTPD5 or ENTPD8 or ENTPD4 or ENTPD6
   Evidence: PMID 10858452
   Rhea 64877, 64876; KEGG R00155; MetaNetX MNXR188497

20. UDP phosphohydrolase, EC 3.6.1.5, 3.6.1.6
   H2O + UDP → H+ + Pi + UMP  (extracellular)
   Genes: ENTPD2 or ENTPD1 or ENTPD3 or CANT1 or ENTPD5 or ENTPD8 or ENTPD4 or ENTPD6
   Evidence: PMID 10858452
   Rhea 64877, 64876; KEGG R00155; MetaNetX MNXR188497

21. UDP-glucose glucophosphohydrolase, EC 3.6.1.8, 3.6.1.9, 3.6.1.45
   H2O + UDP-glucose → glucose-1-phosphate + 2 H+ + UMP  (cytosol)
   Genes: NUDT14 or ENPP1
   Evidence: PMID 11579996, 11946484, 12429023, 12846830, 1315502, 2822037, 2848456, 3001038, 4403504, 7532398, 7860751, 8001561
   KEGG R00287; MetaNetX MNXR152256

22. cytidine-5'-monophosphate phosphohydrolase, EC 3.1.3.5
   CMP + H2O → cytidine + Pi  (cytosol)
   Genes: ACP3 or NT5C2 or NT5C1A or NT5C3A or NT5E or NT5C3B or NT5C1B
   Evidence: PMID 7479738
   Rhea 29368, 29367; KEGG R00511; MetaNetX MNXR188531

23. GTP:cytidine 5'-phosphotransferase, EC 2.7.1.-
   cytidine + GTP → CMP + GDP + H+  (cytosol)
   Rhea 28163, 28162; KEGG R00517; MetaNetX MNXR190862

24. Cytidine aminohydrolase, EC 3.5.4.5
   cytidine + H2O → NH3 + uridine  (cytosol)
   Genes: AICDA or CDA or APOBEC4
   Evidence: PMID 17066440, 17560270, 17640070, 17672864, 18306229
   Rhea 16069; KEGG R01878; MetaNetX MNXR190856

25. uridine/cytidine kinase (cytidine), EC 2.7.1.48
   cytidine + dUTP → CMP + dUDP + H+  (cytosol)
   Genes: UCK2 or UCKL1
   Evidence: PMID 11306702, 9923963
   MetaNetX MNXR190952

26. cytidine-5'-monophosphate phosphohydrolase, EC 3.1.3.5
   CMP + H2O → cytidine + Pi  (extracellular)
   Genes: ACP3 or NT5C2 or NT5C1A or NT5C3A or NT5E or NT5C3B or RBAK or NT5C1B
   Evidence: PMID 7479738
   Rhea 29368, 29367; KEGG R00511; MetaNetX MNXR188531

27. CTP phosphohydrolase, EC 3.6.1.5
   CTP + H2O → CDP + H+ + Pi  (extracellular)
   Genes: ENTPD1 or ENTPD3 or ENTPD8
   Evidence: PMID 15652174, 16752921, 17095758
   Rhea 29388, 29387; KEGG R00569; MetaNetX MNXR188539

28. CDP phosphohydrolase, EC 3.6.1.5
   CDP + H2O → CMP + H+ + Pi  (extracellular)
   Genes: ENTPD1 or ENTPD3 or ENTPD8
   Evidence: PMID 15652174, 16752921, 17095758
   Rhea 64881, 64880; KEGG R00514; MetaNetX MNXR190800

29. UTP:pyruvate 2-O-phosphotransferase, EC 2.7.1.40
   H+ + PEP + UDP → pyruvate + UTP  (cytosol)
   Genes: PKM or PKLR
   Evidence: PMID 1009117, 7154942
   Rhea 56950, 56948; KEGG R00659; MetaNetX MNXR188728

30. pyruvate kinase (dTDP), EC 2.7.1.40
   dTDP + H+ + PEP ⇌ dTTP + pyruvate  (cytosol)
   Genes: PKM or PKLR
   Evidence: PMID 8967971, 10585400
   MetaNetX MNXR162425

31. ATP:dTDP phosphotransferase, EC 2.7.4.6
   ADP + dTTP ⇌ ATP + dTDP  (cytosol)
   Genes: NME3 or NME4 or NME7 or NME6 or NME1 or NME2
   Evidence: PMID 132087
   Rhea 27685, 27682; KEGG R02093; MetaNetX MNXR101937

32. ATP:dTMP phosphotransferase, EC 2.7.4.12, 2.7.4.9
   ADP + dTDP ⇌ ATP + dTMP  (cytosol)
   Genes: DTYMK
   Evidence: PMID 8845311
   Rhea 13520, 13517; KEGG R02094; MetaNetX MNXR97804

33. thymidylate 5'-phosphohydrolase, EC 3.1.3.5, 3.1.3.35
   dTMP + H2O → Pi + thymidine  (cytosol)
   Genes: ACP3 or NT5C2 or NT5C1A or NT5C3A or NT5C or NT5E or NT5C3B or RBAK or NT5C1B or NT5M
   Evidence: PMID 14235544, 15262124, 15990964
   Rhea 11081, 11080; KEGG R01569; MetaNetX MNXR102035

34. thymidine:phosphate deoxy-alpha-D-ribosyltransferase, EC 2.4.2.1, 2.4.2.4
   2-deoxy-D-ribose-1-phosphate + thymine ⇌ Pi + thymidine  (cytosol)
   Genes: TYMP
   Evidence: PMID 15262124, 15990964
   Rhea 16040, 16037; KEGG R01570; MetaNetX MNXR197782

35. nucleoside-diphosphate kinase (dADP), EC 2.7.4.6
   dADP + dTTP ⇌ dATP + dTDP  (cytosol)
   Genes: NME3 or NME4 or NME7 or NME6 or NME1 or NME2
   Evidence: PMID 3026468
   MetaNetX MNXR103447

36. ATP:UDP phosphotransferase, EC 2.7.4.6
   ADP + UTP ⇌ ATP + UDP  (cytosol)
   Genes: NME3 or NME4 or NME6 or NME1 or NME2
   Evidence: PMID 132087
   Rhea 25101, 25098; KEGG R00156; MetaNetX MNXR188501

37. UTP:ammonia ligase (ADP-forming), EC 6.3.4.2
   ATP + NH3 + UTP → ADP + CTP + H+ + Pi  (cytosol)
   Genes: CTPS2 or CTPS1
   Evidence: PMID 10064135, 7695960, 8365402, 932036
   Rhea 16597; KEGG R00571; MetaNetX MNXR190281

38. ATP:CDP phosphotransferase, EC 2.7.4.6
   ADP + CTP ⇌ ATP + CDP  (cytosol)
   Genes: NME3 or NME4 or NME6 or NME1 or NME2
   Evidence: PMID 132087
   Rhea 25240, 25237; KEGG R00570; MetaNetX MNXR188503

39. UTP:L-glutamine amido-ligase (ADP-forming), EC 6.3.4.2
   ATP + glutamine + H2O + UTP → ADP + CTP + glutamate + 2 H+ + Pi  (cytosol)
   Genes: CTPS2 or CTPS1
   Evidence: PMID 16820675, 932036
   Rhea 26426; KEGG R00573; MetaNetX MNXR190850

40. uridine triphosphate pyrophosphohydrolase, EC 3.6.1.9
   H2O + UTP → H+ + PPi + UMP  (extracellular)
   Evidence: PMID 15652174, 16752921, 17095758
   Rhea 29396, 29395; KEGG R00662; MetaNetX MNXR188547

41. 5,6-Dihydrouracil amidohydrolase, EC 3.5.2.2
   5,6-Dihydrouracil + H2O → 3-ureidopropionate + H+  (cytosol)
   Genes: DPYS
   Evidence: PMID 2827580
   Rhea 16121; KEGG R02269; MetaNetX MNXR97432

42. 5,6-dihydrothymine:NAD+ oxidoreductase, EC 1.3.1.2
   H+ + NADH + thymine → dihydrothymine + NAD+  (cytosol)
   Genes: DPYD
   Evidence: PMID 1260500, 8615641
   Rhea 28791; KEGG R01414; MetaNetX MNXR195608

43. (R)-5,6-dihydrothymine amidohydrolase, EC 3.5.2.2
   dihydrothymine + H2O → 3-ureidoisobutyrate + H+  (cytosol)
   Genes: DPYS
   Evidence: PMID 17065093
   KEGG R03055; MetaNetX MNXR198934

44. (R)-3-ureidoisobutyrate amidohydrolase, EC 3.5.1.6
   3-ureidoisobutyrate + H+ + H2O → CO2 + D-3-amino-isobutanoate + NH3  (cytosol)
   Genes: UPB1
   Evidence: PMID 10542323, 3678231, 11508704, 5773299
   KEGG R04666; MetaNetX MNXR109033

45. 5,6-dihydrothymine:NAD+ oxidoreductase, EC 1.3.1.2
   H+ + NADH + thymine → dihydrothymine + NAD+  (mitochondria)
   Genes: DPYD
   Evidence: PMID 1260500, 8615641
   Rhea 28791; KEGG R01414; MetaNetX MNXR195608

46. 5,6-Dihydrothymine:NADP+ oxidoreductase, EC 1.3.1.2
   H+ + NADPH + thymine → dihydrothymine + NADP+  (cytosol)
   Genes: DPYD
   Evidence: PMID 15450176
   Rhea 58284; KEGG R01415; MetaNetX MNXR198958

47. (S)-dihydroorotate:NAD+ oxidoreductase, EC 1.3.5.2, 1.3.1.14
   (S)-dihydroorotate + FMN ⇌ orotate + FMNH2  (cytosol)
   Genes: DHODH
   Evidence: PMID 184741, 199900, 216313, 2540819, 3733756, 6186531, 7196415, 8925840, 9179295
   Rhea 13513; KEGG R01869; MetaNetX MNXR97423, MNXR97424

48. Orotidine-5'-phosphate:diphosphate phospho-alpha-D-ribosyl-transferase, EC 2.4.2.10
   orotate + PRPP → orotidine-5-phosphate + PPi  (cytosol)
   Genes: UMPS
   Evidence: PMID 6338005
   Rhea 10380; KEGG R01870; MetaNetX MNXR188600

49. orotidine-5'-phosphate carboxy-lyase (UMP-forming), EC 4.1.1.23
   H+ + orotidine-5-phosphate → CO2 + UMP  (cytosol)
   Genes: UMPS
   Evidence: PMID 856170, 8631878, 9042911
   Rhea 11596; KEGG R00965; MetaNetX MNXR188594

50. (S)-dihydroorotate amidohydrolase, EC 3.5.2.3
   (S)-dihydroorotate + H2O ⇌ H+ + N-carbamoyl-L-aspartate  (cytosol)
   Genes: CAD
   Evidence: PMID 2903106, 4831620
   Rhea 24299, 24296; KEGG R01993; MetaNetX MNXR97428

51. ATP:dCDP phosphotransferase, EC 2.7.4.6
   ADP + dCTP ⇌ ATP + dCDP  (cytosol)
   Genes: NME3 or NME4 or NME7 or NME6 or NME1 or NME2
   Evidence: PMID 11768308, 2546816, 2832402
   Rhea 27681, 27678; KEGG R02326; MetaNetX MNXR101939

52. ATP:dCMP phosphotransferase, EC 2.7.4.14
   ADP + dCDP ⇌ ATP + dCMP  (cytosol)
   Genes: CMPK1
   Evidence: PMID 10462544, 11912132
   Rhea 25097, 25094; KEGG R01665; MetaNetX MNXR97053

53. 2'-deoxycytidine 5'-monophosphate phosphohydrolase, EC 3.1.3.5
   dCMP + H2O → deoxycytidine + Pi  (cytosol)
   Genes: ACP3 or NT5C2 or NT5C1A or NT5C3A or NT5C or NT5E or NT5C3B or RBAK or NT5C1B
   Evidence: PMID 11690631, 17405878, 6284244, 7999131
   Rhea 29363; KEGG R01664; MetaNetX MNXR102033

54. ATP:deoxycitidine 5'-phosphotransferase, EC 2.7.1.74
   ATP + deoxycytidine → ADP + dCMP + H+  (cytosol)
   Genes: DCK
   Evidence: PMID 12036920, 1657002, 213049, 8399394, 9342341, 9593124
   Rhea 46040; KEGG R01666; MetaNetX MNXR95433

55. deoxycytidine aminohydrolase, EC 3.5.4.5
   deoxycytidine + H2O → deoxyuridine + NH3  (cytosol)
   Genes: AICDA or CDA
   Rhea 13433; KEGG R02485; MetaNetX MNXR97207

56. thymidine kinase (deoxyuridine), EC 2.7.1.21
   deoxyuridine + dGTP → dGDP + dUMP + H+  (cytosol)
   Evidence: PMID 11812127
   MetaNetX MNXR103518

57. 2'-deoxyuridine 5'-monophosphate phosphohydrolase, EC 3.1.3.-
   dUMP + H2O → deoxyuridine + Pi  (cytosol)
   Genes: NT5C or NT5M
   Rhea 29355; KEGG R02102; MetaNetX MNXR102028

58. 5,10-Methylenetetrahydrofolate:dUMP C-methyltransferase, EC 2.1.1.45
   5,10-methylene-THF + dUMP → dihydrofolate + dTMP  (cytosol)
   Genes: TYMS
   Evidence: PMID 15375535, 15992031, 34155, 3567221, 8621617
   Rhea 12107, 12104; KEGG R02101; MetaNetX MNXR188916

59. dCTP aminohydrolase, EC 3.5.4.13
   dCTP + H2O → dUTP + NH3  (cytosol)
   Rhea 22680; KEGG R02325; MetaNetX MNXR155694

60. DUTP Diphosphatase
   dUTP + H2O → dUMP + H+ + PPi  (cytosol)
   Rhea 10249, 10248; KEGG R02100; MetaNetX MNXR97822

61. ATP:dUDP phosphotransferase, EC 2.7.4.6
   ATP + dUDP → ADP + dUTP  (mitochondria)
   Genes: NME3 or NME4 or NME7 or NME6 or NME1 or NME2
   Evidence: PMID 132087
   Rhea 28583, 28582; KEGG R02331; MetaNetX MNXR101938

62. dUTP nucleotidohydrolase, EC 3.6.1.23, 3.6.1.9
   dUTP + H2O → dUMP + H+ + PPi  (mitochondria)
   Genes: DUT
   Evidence: PMID 8631816
   Rhea 10249, 10248; KEGG R02100; MetaNetX MNXR97822

63. 2'-deoxyuridine 5'-triphosphate:oxydized-thioredoxin 2'-oxidoreductase, EC 1.17.4.1
   dUTP + H2O + oxidized thioredoxin ⇌ thioredoxin + UTP  (mitochondria)
   Genes: (RRM2B and TXN2 and RRM1 and RRM2) or (RRM2B and TXN and RRM1 and RRM2)
   Evidence: PMID 6997299, 8483833
   KEGG R02023

64. 2'-deoxyadenosine 5'-diphosphate:oxidized-thioredoxin 2'-oxidoreductase, EC 1.17.4.1
   dADP + H2O + mitooxidized thioredoxin → ADP + mitothioredoxin  (mitochondria)
   Genes: (RRM2B and TXN2 and RRM1 and RRM2) or (RRM2B and TXN and RRM1 and RRM2)
   Evidence: PMID 5553404, 5671058
   Rhea 28034; KEGG R02017

65. NADPH:oxidized-thioredoxin oxidoreductase, EC 1.8.1.9
   H+ + mitooxidized thioredoxin + NADPH → mitothioredoxin + NADP+  (mitochondria)
   Genes: TXNRD2 or TXNRD3 or TXNRD1
   Evidence: PMID 5553404, 5671058
   Rhea 20345; KEGG R02016

66. nucleoside-diphosphate kinase (dADP), EC 2.7.4.6
   dADP + dTTP ⇌ dATP + dTDP  (mitochondria)
   Genes: NME3 or NME4 or NME7 or NME6 or NME1 or NME2
   Evidence: PMID 3026468
   MetaNetX MNXR103447

67. deoxythymidylate kinase (dADP), EC 2.7.4.9
   dADP + dTDP ⇌ dATP + dTMP  (mitochondria)
   Genes: DTYMK
   Evidence: PMID 8024690
   Rhea 82683; MetaNetX MNXR103446

68. thymidylate 5'-phosphohydrolase, EC 3.1.3.5, 3.1.3.35
   dTMP + H2O → Pi + thymidine  (mitochondria)
   Genes: ACP3 or NT5C3A or NT5C or NT5E or NT5C1B or NT5M
   Evidence: PMID 14235544, 15262124, 15990964
   Rhea 11081, 11080; KEGG R01569; MetaNetX MNXR102035

69. DTMP Kinase in Mitochondria, EC 2.7.4.9
   ATP + dTMP → ADP + dTDP  (mitochondria)
   Genes: DTYMK
   Evidence: PMID 17403938
   Rhea 13518, 13517; KEGG R02094; MetaNetX MNXR97804

70. nucleoside-diphosphate kinase (dADP), EC 2.7.4.6
   dADP + dTTP ⇌ dATP + dTDP  (nucleus)
   Genes: NME3 or NME4 or NME7 or NME6 or NME1 or NME2
   Evidence: PMID 3026468
   MetaNetX MNXR103447

71. deoxythymidylate kinase (dADP), EC 2.7.4.9
   dADP + dTDP ⇌ dATP + dTMP  (nucleus)
   Genes: DTYMK
   Evidence: PMID 8024690
   Rhea 82683; MetaNetX MNXR103446

72. 2'-deoxyuridine 5'-triphosphate:oxydized-thioredoxin 2'-oxidoreductase, EC 1.17.4.1
   thioredoxin + UTP → dUTP + H2O + oxidized thioredoxin  (nucleus)
   Genes: (RRM2B and TXN2 and RRM1 and RRM2) or (RRM2B and TXN and RRM1 and RRM2)
   Evidence: PMID 6997299, 8483833
   KEGG R02023

73. thymidine kinase (deoxyuridine), EC 2.7.1.21
   deoxyuridine + dGTP → dGDP + dUMP + H+  (mitochondria)
   Genes: TK2
   Evidence: PMID 11812127
   MetaNetX MNXR103518

74. 2'-deoxyguanosine 5'-diphosphate:oxidized-thioredoxin 2'-oxidoreductase, EC 1.17.4.1
   dGDP + H2O + mitooxidized thioredoxin → GDP + mitothioredoxin  (mitochondria)
   Genes: (RRM2B and TXN2 and RRM1 and RRM2) or (RRM2B and TXN and RRM1 and RRM2)
   Evidence: PMID 5553404, 5671058
   Rhea 28030; KEGG R02019

75. 2-deoxy-D-ribose-1-phosphate hydrolysis
   2-deoxy-D-ribose-1-phosphate + H2O → deoxyribose + Pi  (cytosol)
   MetaNetX MNXR94795

76. Cytosine aminohydrolase
   cytosine + H2O → NH3 + uracil  (cytosol)
   Rhea 20605; KEGG R00974; MetaNetX MNXR198310

Genes: ITPA, ENTPD1, ENTPD3, ENTPD8, AGXT2, TXNRD3, TXNRD1, UCK1, UCK2, NT5C2, NT5C1A, NT5C3A, NT5C, NT5E, NT5C3B, NT5C1B, NT5M, NME3, NME4, NME6, NME1, NME2, CMPK1, CTPS2, CTPS1, CAD, UMPS, ACP3, RBAK, ENTPD2, CANT1, ENTPD5, ENTPD4, ENTPD6, NUDT14, ENPP1, PKM, PKLR, UPRT, DPYD, DPYS, TYMP, DCK, AICDA, CDA, DHODH, UPP2, UPP1, APOBEC4, NME7, DTYMK, DUT, TYMS, UCKL1, UPB1, RRM2B, TXN2, RRM1, RRM2, TXN, TXNRD2, TK2, RPUSD4